One subsystem of Path2Models BMID000000141868, a genome-scale metabolic model of Microlunatus phosphovorus (strain ATCC 700054 / DSM 10555 / JCM 9379 / NBRC 101784 / NCIMB 13414 / VKM Ac-1990 / NM-1): 22 reactions and 40 genes.
The model assigns no subsystems; reactions are grouped by the KEGG pathway of their KEGG reaction, so a group may be only a fragment of its pathway. Arrows are two-way because the pipeline did not curate directions.

- H(+) + 2 pyruvate ⇌ CO(2) + 2-acetyllactate in the intracellular. pyruvate:pyruvate acetaldehydetransferase (decarboxylating) (EC 2.2.1.6, 4.1.3.18), encoded by MLP_18010 or MLP_18020 or MLP_29190 or MLP_52890 or MetaCyc_GHBY_1816_MONOMER or MetaCyc_GHBY_1817_MONOMER or MetaCyc_GHBY_2941_MONOMER or MetaCyc_GHBY_5323_MONOMER.
- H(+) + 2-acetyllactate + NADPH ⇌ NADP(+) + 2,3-dihydroxy-3-methylbutanoate in the intracellular. 2,3-Dihydroxy-3-methylbutanoate:NADP+ oxidoreductase (isomerizing) (EC 1.1.1.86), encoded by MLP_18030 or MetaCyc_GHBY_1818_MONOMER.
- 2,3-dihydroxy-3-methylbutanoate ⇌ H2O + 3-methyl-2-oxobutanoate in the intracellular. 2,3-Dihydroxy-3-methylbutanoate hydro-lyase (EC 4.2.1.9), encoded by MLP_12280 or MLP_17920 or MetaCyc_GHBY_1239_MONOMER or MetaCyc_GHBY_1807_MONOMER.
- 3-methyl-2-oxobutanoate + L-glutamate ⇌ L-valine zwitterion + 2-oxoglutarate in the intracellular. L-Valine:2-oxoglutarate aminotransferase (EC 2.6.1.42, 2.6.1.6), encoded by MLP_18080 or MLP_23400 or MetaCyc_GHBY_1823_MONOMER.
- (6R)-5,10-methylenetetrahydrofolate + H2O + 3-methyl-2-oxobutanoate ⇌ (6S)-5,6,7,8-tetrahydrofolate + 2-dehydropantoate in the intracellular. 5,10-Methylenetetrahydrofolate:3-methyl-2-oxobutanoate hydroxymethyltransferase (EC 2.1.2.11), encoded by MLP_04880 or MetaCyc_GHBY_490_MONOMER.
- H(+) + NADPH + 2-dehydropantoate ⇌ NADP(+) + (R)-pantoate in the intracellular. (R)-Pantoate:NADP+ 2-oxidoreductase (EC 1.1.1.169), encoded by MLP_12770 or MLP_25000 or MetaCyc_GHBY_1289_MONOMER.
- H(+) + uracil + NADPH ⇌ NADP(+) + 5,6-dihydrouracil in the intracellular. 5,6-Dihydrouracil:NADP+ oxidoreductase (EC 1.3.1.1, 1.3.1.2), no gene assigned.
- H2O + 5,6-dihydrouracil ⇌ H(+) + N-carbamoyl-beta-alaninate in the intracellular. 5,6-Dihydrouracil amidohydrolase (EC 3.5.2.2), encoded by MLP_35180 or MetaCyc_GHBY_3540_MONOMER.
- 2 H(+) + H2O + N-carbamoyl-beta-alaninate ⇌ CO(2) + beta-alanine zwitterion + NH4(+) in the intracellular. N-Carbamoyl-beta-alanine amidohydrolase (EC 3.5.1.6), no gene assigned.
- H(+) + diphosphate(3-) + AMP + (R)-pantothenate ⇌ beta-alanine zwitterion + ATP + (R)-pantoate in the intracellular. (R)-Pantoate:beta-alanine ligase (AMP-forming) (EC 6.3.2.1), encoded by MLP_04870 or MetaCyc_GHBY_489_MONOMER.
- H2O + (R)-pantothenate ⇌ beta-alanine zwitterion + (R)-pantoate in the intracellular. Pantothenate amidohydrolase (EC 3.5.1.22), encoded by MLP_04870.
- H(+) + N-[(R)-4-phosphonatopantothenoyl]-L-cysteinate ⇌ CO(2) + D-pantetheine 4'-phosphate in the intracellular. N-[(R)-4'-Phosphopantothenoyl]-L-cysteine carboxy-lyase (EC 4.1.1.36), encoded by MLP_26320 or MetaCyc_GHBY_2654_MONOMER.
- H(+) + D-pantetheine 4'-phosphate + ADP ⇌ pantetheine + ATP in the intracellular. ATP:pantothenate 4'-phosphotransferase (EC 2.7.1.33, 2.7.1.34), encoded by MLP_11990.
- H(+) + ATP + D-pantetheine 4'-phosphate ⇌ diphosphate(3-) + 3'-dephospho-CoA(2-) in the intracellular. ATP:pantetheine-4'-phosphate adenylyltransferase (EC 2.7.7.3), encoded by MLP_16090 or MetaCyc_GHBY_1621_MONOMER.
- H(+) + CoA + ADP ⇌ ATP + 3'-dephospho-CoA(2-) in the intracellular. ATP:dephospho-CoA 3'-phosphotransferase (EC 2.7.1.24), encoded by MLP_40940 or MetaCyc_GHBY_4121_MONOMER.
- H2O + 3'-dephospho-CoA(2-) ⇌ 2 H(+) + AMP + D-pantetheine 4'-phosphate in the intracellular. Dephospho-CoA nucleotidohydrolase (EC 3.6.1.9), encoded by MLP_16090.
- H2O + holo-[acyl-carrier protein] ⇌ apo-[acyl-carrier protein] + D-pantetheine 4'-phosphate in the intracellular. [Acyl-carrier-protein] 4'-pantetheine-phosphohydrolase (EC 3.1.4.14), no gene assigned.
- CoA + apo-[acyl-carrier protein] ⇌ adenosine 3',5'-bisphosphate + holo-[acyl-carrier protein] in the intracellular. CoA:apo-[acyl-carrier-protein] pantetheinephosphotransferase (EC 2.7.8.-, 2.7.8.7), encoded by MLP_12010 or MLP_48910 or MLP_02550 or MLP_27480 or MetaCyc_GHBY_1212_MONOMER or MetaCyc_GHBY_4916_MONOMER.
- H(+) + diphosphate(3-) + AMP + N-[(R)-4-phosphonatopantothenoyl]-L-cysteinate ⇌ ATP + (R)-4'-phosphopantothenate + L-cysteine zwitterion in the intracellular. (R)-4'-Phosphopantothenate:L-cysteine ligase (EC 6.3.2.5), encoded by MLP_26320.
- (R)-4'-phosphopantothenate + L-cysteine zwitterion + CTP(3-) ⇌ H(+) + diphosphate(3-) + CMP + N-[(R)-4-phosphonatopantothenoyl]-L-cysteinate in the intracellular. (R)-4'-Phosphopantothenate:L-cysteine ligase (EC 6.3.2.5), encoded by MLP_26320 or MetaCyc_GHBY_2654_MONOMER.
- H(+) + N-[(R)-4-phosphonatopantothenoyl]-L-cysteinate + ADP ⇌ ATP + N-[(R)-pantothenoyl]-L-cysteinate in the intracellular. ATP:pantothenate 4'-phosphotransferase (EC 2.7.1.33), encoded by MLP_11990.
- H(+) + (R)-4'-phosphopantothenate + ADP ⇌ ATP + (R)-pantothenate in the intracellular. ATP:pantothenate 4'-phosphotransferase (EC 2.7.1.33), encoded by MLP_11990 or MetaCyc_GHBY_1210_MONOMER.

Subsystem: Pantothenate and CoA biosynthesis